Reactions with no subsystem in Escherichia coli (genome 562.28744)
Subsystem of BiGGr 562_28744, a genome-scale metabolic model of Escherichia coli (genome 562.28744). It holds 17 reactions and 33 genes.

reaction | equation | compartment | EC | gene rule | PMID
cyclic bis(3'->5')diguanylate 3'-guanylylhydrolase | Ecoli_panGEMs__C16463 + water → pGpG(3-) | cytosol | - | (((((((((BEBKPJDD_02091 and BEBKPJDD_03449) and BEBKPJDD_01647) and BEBKPJDD_01284) and BEBKPJDD_01285) and BEBKPJDD_05306) and BEBKPJDD_04674) and BEBKPJDD_03872) and BEBKPJDD_02778) and BEBKPJDD_02782) and BEBKPJDD_02956 | -
S-adenosyl-L-methionine:tRNA 5-(aminomethyl)-2-thiouridylate N-methyltransferase | Ecoli_panGEMs__C11478 + (S)-S-adenosyl-L-methionine → Ecoli_panGEMs__C04728 + S-adenosyl-L-homocysteine zwitterion | cytosol | - | BEBKPJDD_01477 | -
6-carboxy-5,6,7,8-tetrahydropterin ammonia-lyase | Ecoli_panGEMs__cph4 → Ecoli_panGEMs__nh4 + 7-carboxylato-7-deazaguanine | cytosol | - | BEBKPJDD_00785 | -
acyl-CoA:L-glutamine N-acyltransferase | Ecoli_panGEMs__acoa + L-glutamine → Ecoli_panGEMs__C02716 + coenzyme A(4-) | cytosol | - | BEBKPJDD_00709 | -
N4-acetylcytidine amidohydrolase | Ecoli_panGEMs__C22293 + water → acetate + cytidine | cytosol | - | BEBKPJDD_00641 | -
peptidylproline cis-trans-isomerase | Ecoli_panGEMs__C03798 → Ecoli_panGEMs__C03633 | cytosol | - | ((((BEBKPJDD_00108 and BEBKPJDD_00090) and BEBKPJDD_05040) and BEBKPJDD_04510) and BEBKPJDD_04310) and BEBKPJDD_03805 | -
ferrocytochrome-c:hydrogen-peroxide oxidoreductase | 2 Ecoli_panGEMs__focytcc553 + Ecoli_panGEMs__h2o2 → 2 Ecoli_panGEMs__ficytc + 2 water | cytosol | - | BEBKPJDD_05317 | -
acetyl-CoA:L-phenylalanine N-acetyltransferase | acetyl-CoA(4-) + L-phenylalanine zwitterion → Ecoli_panGEMs__C03519 + coenzyme A(4-) | cytosol | - | BEBKPJDD_00012 | -
selenophosphate:O-phospho-L-seryl-tRNASec selenium transferase | Ecoli_panGEMs__C16638 + Selenophosphate + water → Ecoli_panGEMs__sectrna + 2 hydrogenphosphate | cytosol | - | BEBKPJDD_05236 | -
[Wnt]-O-(9Z)-hexadec-9-enoyl-L-serine acylhydrolase | Ecoli_panGEMs__C21171 + water → Ecoli_panGEMs__C08362 + Ecoli_panGEMs__C21172 | cytosol | - | BEBKPJDD_04581 and BEBKPJDD_03646 | -
dolichyl beta-D-glucosyl-phosphate:alpha-D-Glc-(1->3)-alpha-D-Glc-(1->3)-alpha-D-Man-(1->2)-alpha-D-Man-(1->2)-alpha-D-Man-(1->3)-[alpha-D-Man-(1->2)-alpha-D-Man-(1->3)-[alpha-D-Man-(1->2)-alpha-D-Man-(1->6)]-alpha-D-Man-(1->6)]-beta-D-Man-(1->4)-beta-D-GlcNAc-(1->4)-alpha-D-GlcNAc-diphosphodolichol alpha-1,2-glucosyltransferase (configuration-retaining) | Ecoli_panGEMs__G10599 + Ecoli_panGEMs__G10618 → Ecoli_panGEMs__G00008 + Ecoli_panGEMs__G10622 | cytosol | - | BEBKPJDD_03965 | -
CDP-diacylglycerol:phosphatidylglycerol diacylglycerolphosphotransferase (CMP-forming) | Ecoli_panGEMs__cdpdag_cho + Ecoli_panGEMs__pglyc_cho → Ecoli_panGEMs__clpn_cho + cytidine 5'-monophosphate(2-) | cytosol | - | BEBKPJDD_03114 | -
glyceraldehyde-3-phosphate dehydrogenase | glyceraldehyde 3-phosphate(2-) + NAD(1-) + hydrogenphosphate ⇌ 3-phosphonato-D-glyceroyl phosphate(4-) + hydron + NADH(2-) | cytosol | - | BEBKPJDD_02607 | -
ATP:L-threonyl,HCO3- adenylyltransferase | Ecoli_panGEMs__h2co3 + ATP(4-) + hydron + L-threonine zwitterion → Ecoli_panGEMs__C20641 + water + diphosphate(3-) | cytosol | - | BEBKPJDD_00160 | -
L-threonylcarbamoyladenylate:adenine37 in tRNA N6-L-threonylcarbamoyltransferase | Ecoli_panGEMs__C17324 + Ecoli_panGEMs__C20641 → Ecoli_panGEMs__C20751 + adenosine 5'-monophosphate(2-) | cytosol | - | BEBKPJDD_00396 | -
glutathione gamma-glutamyl cyclotransferase (5-oxo-L-proline producing) | glutathionate(1-) → Ecoli_panGEMs__5oxpro + L-cysteinylglycine zwitterion | cytosol | - | BEBKPJDD_02899 | -
2-O-(alpha-D-mannosyl)-3-phosphoglycerate phosphohydrolase | Ecoli_panGEMs__C11516 + water → Ecoli_panGEMs__manglyc + hydrogenphosphate | cytosol | - | BEBKPJDD_01939 | -